A KEGG organism pathway
Organism: Rhizobium rhizogenes K599 (Prokaryotes > Bacteria > Alphaproteobacteria > Rhizobium)
Projected from a reference pathway through KEGG orthologs, so not all of it need apply to this organism.

## Reactions
L-Aspartate => 4-Phospho-L-aspartate. ATP + L-Aspartate <=> ADP + 4-Phospho-L-aspartate (R00480, EC 2.7.2.4). Catalysed by aspartate kinase: B0909_16935.
Sulfate => Adenylyl sulfate. ATP + Sulfate <=> Diphosphate + Adenylyl sulfate (R00529, EC 2.7.7.4). Catalysed by sulfate adenylyltransferase subunit 1: cysN (B0909_09390); sulfate adenylyltransferase subunit 2: cysD (B0909_09385).
Pyruvate + L-Aspartate 4-semialdehyde => (2S,4S)-4-Hydroxy-2,3,4,5-tetrahydrodipicolinate. L-Aspartate 4-semialdehyde + Pyruvate <=> (2S,4S)-4-Hydroxy-2,3,4,5-tetrahydrodipicolinate + H2O (R10147, EC 4.3.3.7). Catalysed by 4-hydroxy-tetrahydrodipicolinate synthase: B0909_08960, B0909_00420, B0909_18165, B0909_13970, B0909_18825, B0909_23265, B0909_19370, B0909_08260.
(2S,4S)-4-Hydroxy-2,3,4,5-tetrahydrodipicolinate => 2,3,4,5-Tetrahydrodipicolinate. 2,3,4,5-Tetrahydrodipicolinate + NAD+ + H2O <=> (2S,4S)-4-Hydroxy-2,3,4,5-tetrahydrodipicolinate + NADH + H+ (R04198, EC 1.17.1.8). Catalysed by 4-hydroxy-tetrahydrodipicolinate reductase: B0909_12580.
(2S,4S)-4-Hydroxy-2,3,4,5-tetrahydrodipicolinate => 2,3,4,5-Tetrahydrodipicolinate. 2,3,4,5-Tetrahydrodipicolinate + NADP+ + H2O <=> (2S,4S)-4-Hydroxy-2,3,4,5-tetrahydrodipicolinate + NADPH + H+ (R04199, EC 1.17.1.8). Catalysed by 4-hydroxy-tetrahydrodipicolinate reductase: B0909_12580.

## Other genes on the map
B0909_00480: aspartate-semialdehyde dehydrogenase [K00133; EC 1.2.1.11]

This pathway is Monobactam biosynthesis - Rhizobium rhizogenes K599.
KEGG pathway aro00261
Class: Metabolism > Biosynthesis of other secondary metabolites

Monobactams are beta-lactam antibiotics containing a monocyclic beta-lactam nucleus, which is structurally different from penicillin and cephalosporin core structures with another fused ring. This diagram shows biosynthesis of nocardicin A, a naturally occurring monobactam, via the pentapeptide formed by condensation of L-4-hydroxyphenylglycine (L-pHPG), L-arginine and L-serine. Other naturally occurring monobactams are also shown but the biosynthetic pathway is not yet fully characterized. Sulfazecin and other 3-aminomonobactamic acid derivatives are derived from serine or threonine, and tabtoxinine-beta-lactam is a phytotoxin. Aztreonam, a synthetic monobactam originally isolated as SQ 26,180 from Chromobacterium violaceum, is the first clinically used monobactam.
